A KEGG organism pathway
Organism: Rhopilema esculentum (Eukaryotes > Animals > other Eumetazoa > Cnidarians)
Projected from a reference pathway through KEGG orthologs, so not all of it need apply to this organism.
Only part of this genome's gene assignments is listed here.

## Reaction sequence 1
(1) D-Fructose 6-phosphate => D-Glucosamine 6-phosphate. L-Glutamine + D-Fructose 6-phosphate <=> L-Glutamate + D-Glucosamine 6-phosphate (R00768, EC 2.6.1.16). Catalysed by glutamine---fructose-6-phosphate transaminase (isomerizing): 135680904, 135680907.
(2) D-Glucosamine 6-phosphate => N-Acetyl-D-glucosamine 6-phosphate. Acetyl-CoA + D-Glucosamine 6-phosphate <=> CoA + N-Acetyl-D-glucosamine 6-phosphate (R02058, EC 2.3.1.4). Catalysed by glucosamine-phosphate N-acetyltransferase: 135685895.
(3) N-Acetyl-D-glucosamine 6-phosphate <=> N-Acetyl-alpha-D-glucosamine 1-phosphate (R08193, EC 5.4.2.3). Catalysed by phosphoacetylglucosamine mutase: 135696126.
(4) N-Acetyl-alpha-D-glucosamine 1-phosphate => UDP-N-acetyl-alpha-D-glucosamine. UTP + N-Acetyl-alpha-D-glucosamine 1-phosphate <=> Diphosphate + UDP-N-acetyl-alpha-D-glucosamine (R00416, EC 2.7.7.23). Catalysed by UDP-N-acetylglucosamine/UDP-N-acetylgalactosamine diphosphorylase: 135696756.

## Reaction sequence 2
(1) alpha-D-Glucose => alpha-D-Glucose 6-phosphate. ATP + alpha-D-Glucose <=> ADP + alpha-D-Glucose 6-phosphate (R01786, EC 2.7.1.1). Catalysed by hexokinase: 135695943.
(2) alpha-D-Glucose 6-phosphate => D-Glucose 1-phosphate. D-Glucose 1-phosphate <=> alpha-D-Glucose 6-phosphate (R00959, EC 5.4.2.2). Catalysed by phosphoglucomutase: 135695086; phosphoglucomutase / phosphopentomutase: 135686486.
(3) D-Glucose 1-phosphate => UDP-glucose. UTP + D-Glucose 1-phosphate <=> Diphosphate + UDP-glucose (R00289, EC 2.7.7.9). Catalysed by UTP--glucose-1-phosphate uridylyltransferase: 135689138.

## Reaction sequence 3
(1) D-Mannose => D-Mannose 6-phosphate. ATP + D-Mannose <=> ADP + D-Mannose 6-phosphate (R01326, EC 2.7.1.1). Catalysed by hexokinase: 135695943.
(2) D-Mannose 6-phosphate <=> D-Mannose 1-phosphate (R01818, EC 5.4.2.8). Catalysed by phosphomannomutase: 135686071.
(3) D-Mannose 1-phosphate => GDP-mannose. GTP + D-Mannose 1-phosphate <=> Diphosphate + GDP-mannose (R00885, EC 2.7.7.13). Catalysed by mannose-1-phosphate guanylyltransferase: 135681533, 135692453.

## Reaction sequence 4
(1) alpha-D-Galactose => alpha-D-Galactose 1-phosphate. ATP + alpha-D-Galactose <=> ADP + alpha-D-Galactose 1-phosphate (R01092, EC 2.7.1.6). Catalysed by galactokinase: 135692225.
(2) alpha-D-Galactose 1-phosphate => UDP-alpha-D-galactose. UDP-glucose + alpha-D-Galactose 1-phosphate <=> D-Glucose 1-phosphate + UDP-alpha-D-galactose (R00955, EC 2.7.7.12). Catalysed by UDPglucose--hexose-1-phosphate uridylyltransferase: 135687260.

## Reaction sequence 5
(1) GDP-mannose => GDP-4-dehydro-6-deoxy-D-mannose. GDP-mannose <=> GDP-4-dehydro-6-deoxy-D-mannose + H2O (R00888, EC 4.2.1.47). Catalysed by GDPmannose 4,6-dehydratase: 135686874.
(2) GDP-4-dehydro-6-deoxy-D-mannose => GDP-L-fucose. GDP-L-fucose + NADP+ <=> GDP-4-dehydro-6-deoxy-D-mannose + NADPH + H+ (R05692, EC 1.1.1.271). Catalysed by GDP-L-fucose synthase: 135696206.

## Reaction sequence 6
(1) L-Fucose => L-Fucose 1-phosphate. ATP + L-Fucose <=> ADP + L-Fucose 1-phosphate (R03161, EC 2.7.1.52). Catalysed by fucokinase: 135694001.
(2) L-Fucose 1-phosphate => GDP-L-fucose. GTP + L-Fucose 1-phosphate <=> Diphosphate + GDP-L-fucose (R01951, EC 2.7.7.30). Catalysed by fucose-1-phosphate guanylyltransferase: 135692736.

## Reaction sequence 7 (genes listed for only part of it)
(1) UDP-glucose => UDP-glucuronate. UDP-glucose + H2O + 2 NAD+ <=> UDP-glucuronate + 2 NADH + 2 H+ (R00286, EC 1.1.1.22). Catalysed by UDPglucose 6-dehydrogenase: 135688556.
(2) UDP-glucuronate => UDP-D-xylose. UDP-glucuronate <=> UDP-D-xylose + CO2 (R01384, EC 4.1.1.35). Catalysed by UDP-glucuronate decarboxylase: 135684839.
(3) UDP-D-xylose <=> UDP-L-arabinose. Reaction R01473.

## Further reactions
  D-Fructose 6-phosphate <=> D-Mannose 6-phosphate. D-Mannose 6-phosphate <=> D-Fructose 6-phosphate (R00772, EC 5.3.1.8). Catalysed by mannose-6-phosphate isomerase: 135684258.
  N-Acetyl-alpha-D-galactosamine 1-phosphate => UDP-N-acetyl-D-galactosamine. UTP + N-Acetyl-alpha-D-galactosamine 1-phosphate <=> Diphosphate + UDP-N-acetyl-D-galactosamine (R10183, EC 2.7.7.83). Catalysed by UDP-N-acetylglucosamine/UDP-N-acetylgalactosamine diphosphorylase: 135696756.
  D-Ribulose 5-phosphate => D-Arabinose 5-phosphate. D-Arabinose 5-phosphate <=> D-Ribulose 5-phosphate (R01530, EC 5.3.1.13). Catalysed by arabinose-5-phosphate isomerase: 135688126.
  myo-Inositol => D-Glucuronate. myo-Inositol + Oxygen <=> D-Glucuronate + H2O (R01184, EC 1.13.99.1). Catalysed by inositol oxygenase: 135682983.
  N-Acetyl-D-glucosamine => N-Acetyl-D-glucosamine 6-phosphate. ATP + N-Acetyl-D-glucosamine <=> ADP + N-Acetyl-D-glucosamine 6-phosphate (R01201, EC 2.7.1.59). Catalysed by N-acetylglucosamine kinase: 135694687.
  UDP-glucose <=> UDP-alpha-D-galactose (R00291, EC 5.1.3.2). Catalysed by UDP-glucose 4-epimerase: 135688701.
  alpha-D-Glucose 6-phosphate <=> D-Fructose 6-phosphate (R13199, EC 5.3.1.9). Catalysed by glucose-6-phosphate isomerase: 135691129.
  D-Fructose => D-Fructose 6-phosphate. ATP + D-Fructose <=> ADP + D-Fructose 6-phosphate (R00760, EC 2.7.1.1). Catalysed by hexokinase: 135695943.
  D-Glucosamine => D-Glucosamine 6-phosphate. ATP + D-Glucosamine <=> ADP + D-Glucosamine 6-phosphate (R01961, EC 2.7.1.1). Catalysed by hexokinase: 135695943.
  N-Acetyl-D-galactosamine => N-Acetyl-alpha-D-galactosamine 1-phosphate. N-Acetyl-D-galactosamine + ATP <=> N-Acetyl-alpha-D-galactosamine 1-phosphate + ADP (R08967, EC 2.7.1.157). Catalysed by N-acetylgalactosamine kinase: 135695644.

This pathway is Biosynthesis of nucleotide sugars - Rhopilema esculentum.
KEGG pathway res01250
Class: Pathway map

## Modules complete in this genome
  UDP-Glc biosynthesis, Glc => UDP-Glc (M00549)
  UDP-Gal biosynthesis, Gal => UDP-Gal (M00554)
  UDP-GlcNAc biosynthesis, eukaryotes, Fru-6P => UDP-GlcNAc (M00892)
  GDP-L-Fuc biosynthesis, GDP-Man => GDP-L-Fuc (M01016)
  UDP-GlcNAc biosynthesis, GlcNAc => UDP-GlcNAc (M01003)
  GDP-Man biosynthesis, Man => GDP-Man (M01015)
  GDP-L-Fuc biosynthesis, L-Fuc => GDP-L-Fuc (M01001)
  GDP-Man biosynthesis, Fru-6P => GDP-Man (M01000)
